Tyrosine Biosynthesis (PW327654)

Organism: Megamonas funiformis YIT 11815
Category: Metabolic
Propagated by homology from PW000806

Description
Tyrosine is one of the amino acid used in protein synthesis. The tyrosine biosynthesis pathways is connected with the chorismate biosynthesis pathway. Chorismate biosynthesis produce the chorismate, which can further be converted to prephenate by T-protein. Combined with cofactor, NAD, prephenate has been further converted to 4-Hydroxyphenylpyruvic acid by T-protein with generated NADH and carbon dioxide. Tyrosine aminotransferase catalyzes 4-Hydroxyphenylpyruvic acid to tyrosine, and also converts glutamic acid to oxoglutaric acid. Tyrosine will be further catalyzed into various molecules such as 2-iminoacetate, p-Cresol, 5'Deoxyadenosine and L-Methionine; or it will be exported from cell via the lysine exporter.